Inositol phosphate metabolism - Streptococcus sp. KHUD_015
KEGG pathway stku00562
Organism: Streptococcus sp. KHUD_015
Projected from a reference pathway through KEGG orthologs, so not all of it need apply to this organism.
Only part of this genome's gene assignments is listed here.
Class: Metabolism > Carbohydrate metabolism

Reactions:
* Glycerone phosphate => D-Glyceraldehyde 3-phosphate. D-Glyceraldehyde 3-phosphate <=> Glycerone phosphate (R01015, EC 5.3.1.1). Catalysed by triosephosphate isomerase (TIM): tpiA (ACORHU_02610).
